all_models_refined (auz107/DS_Lab): genome-scale metabolic model of Klebsiella pneumoniae
File all_models_refined.mat in the GitHub repository auz107/DS_Lab.

The model has 2262 reactions, 1658 metabolites and 1229 genes. Metabolites by compartment: cytosol 971, periplasm 398, extracellular space 289.

Subsystems (reactions, genes):
- Exchange: 309, 7
- Transport, Outer Membrane Porin: 240, 6
- Glycerophospholipid Metabolism: 218, 21
- Tranpsort, Inner Membrane: 157, 140
- Cofactor and Prosthetic Group Biosynthesis: 151, 140
- Alternate Carbon Metabolism: 143, 129
- Cell Envelope Biosynthesis: 128, 51
- Nucleotide Salvage Pathway: 122, 60
- Transport, Inner Membrane: 93, 102
- Inorganic Ion Transport and Metabolism: 64, 63
- Lipopolysaccharide Biosynthesis / Recycling: 43, 30
- Membrane Lipid Metabolism: 41, 16
- Oxidative Phosphorylation: 38, 76
- Arginine and Proline Metabolism: 36, 43
- Murein Recycling: 33, 27
- Transport, Outer Membrane: 32, 21
- Purine and Pyrimidine Biosynthesis: 24, 22
- tRNA charging: 22, 24
- Glycolysis/Gluconeogenesis: 22, 32
- Tyrosine, Tryptophan, and Phenylalanine Metabolism: 21, 25
- Unassigned: 21, 28
- Methionine Metabolism: 21, 21
- Transport: 20, 9
- Valine, Leucine, and Isoleucine Metabolism: 18, 21
- Threonine and Lysine Metabolism: 17, 21
- Fatty Acid  Biosynthesis: 15, 3
- Histidine Metabolism: 15, 14
- Vitamin B12 Metabolism: 14, 13
- Citric Acid Cycle: 13, 21
- Glycine and Serine Metabolism: 13, 12
- Cysteine Metabolism: 12, 23
- Pyruvate Metabolism: 10, 26
- Tyrosine metabolism: 10, 12
- Pentose Phosphate Pathway: 10, 14
- Murein Biosynthesis: 10, 9
- Benzoate degradation: 8, 13
- Alanine and Aspartate Metabolism: 8, 11
- Anaplerotic Reactions: 8, 9
- Inositol Metabolism: 6, 7
- Nitrogen Metabolism: 6, 4
- Pentose and Glucuronate Interconversions: 6, 6
- Purine Metabolism: 6, 9
- Folate Metabolism: 6, 8
- Methylglyoxal Metabolism: 5, 8
- Lysine Metabolism: 5, 5
- Starch and Sucrose Metabolism: 5, 9
- Glutamate Metabolism: 5, 7
- Butanoate Metabolism: 4, 2
- Glycine, Serine and threonine metabolism: 3, 1
- Phenylalanine Metabolism: 3, 10
- Glycerolipid Metabolism: 2, 7
- Tranport: 2, 1
- Glyoxylate Metabolism: 2, 2
- Glycerolipid metabolism: 2, 1
- Exchange and demand reactions: 2, 0
- Amino acid, ala: 1, 0
- Alanine Aspartate Metabolism: 1, 1
- Tranport, Inner Membrane: 1, 1
- Transport, Extracellular: 1, 1
- Glutamate metabolism: 1, 2
- Purine Metabolism, Transport: 1, 1
- Riboflavin Metabolism: 1, 1
- Nucleotide Metabolism: 1, 0
- Thiamine Metabolism: 1, 1
- Tryptophan metabolism: 1, 2
- Urea Cycle: 1, 3
- Reactions with no subsystem: 1, 0

Biomass reaction Biomass: 0.007 ADP-L-glycero-D-manno-heptose [cytosol] + 0.621 L-Alanine [cytosol] + 0.306 L-Arginine [cytosol] + 0.204 L-Asparagine [cytosol] + 0.31 L-Aspartate [cytosol] + 71.785 ATP [cytosol] + 0.0013 cardiolipin (tetrahexadecanoyl, n-C16:0) [periplasm] + 0.0004 cardiolipin (tetrahexadec-9-enoyl, n-C16:1) [periplasm] + 0.0002 cardiolipin (tetraoctadec-11-enoyl, n-C18:1) [periplasm] + 0.117 CTP [cytosol] + 0.078 L-Cysteine [cytosol] + 0.017 dATP [cytosol] + 0.022 dCTP [cytosol] + 0.022 dGTP [cytosol] + 0.142 dTDP-L-rhamnose [cytosol] + 0.017 dTTP [cytosol] + 0.011 D-Glucosamine 6-phosphate [cytosol] + 0.251 L-Glutamine [cytosol] + 0.304 L-Glutamate [cytosol] + 0.539 Glycine [cytosol] + 0.124 GTP [cytosol] + 66.5191 H2O [cytosol] + 0.089 L-Histidine [cytosol] + 0.199 L-Isoleucine [cytosol] + 0.005 3-Deoxy-D-manno-2-octulosonate [cytosol] + 0.383 L-Leucine [cytosol] + 0.0204 2,3,2'3'-Tetrakis(beta-hydroxymyristoyl)-D-glucosaminyl-1,6-beta-D-glucosamine 1,4'-bisphosphate [cytosol] + 0.239 L-Lysine [cytosol] + 0.053 D-Mannose 1-phosphate [cytosol] + 0.095 L-Methionine [cytosol] + 0.011 two disacharide linked murein units, pentapeptide crosslinked tetrapeptide (A2pm->D-ala) (middle of chain) [periplasm] + 0.02952 phosphatidylethanolamine (dihexadecanoyl, n-C16:0) [periplasm] + 0.01148 phosphatidylethanolamine (dihexadecanoyl, n-C16:0) [cytosol] + 0.00936 phosphatidylethanolamine (dihexadec-9enoyl, n-C16:1) [periplasm] + 0.00364 phosphatidylethanolamine (dihexadec-9enoyl, n-C16:1) [cytosol] + 0.00576 phosphatidylethanolamine (dioctadec-11-enoyl, n-C18:1) [periplasm] + 0.00224 phosphatidylethanolamine (dioctadec-11-enoyl, n-C18:1) [cytosol] + 0.001015 Phosphatidylglycerol (dihexadecanoyl, n-C16:0) [periplasm] + 0.001185 Phosphatidylglycerol (dihexadecanoyl, n-C16:0) [cytosol] + 0.000323 Phosphatidylglycerol (dihexadec-9-enoyl, n-C16:1) [periplasm] + 0.000377 Phosphatidylglycerol (dihexadec-9-enoyl, n-C16:1) [cytosol] + 0.000185 Phosphatidylglycerol (dioctadec-11-enoyl, n-C18:1) [periplasm] + 0.000215 Phosphatidylglycerol (dioctadec-11-enoyl, n-C18:1) [cytosol] + 0.211 L-Phenylalanine [cytosol] + 0.191 L-Proline [cytosol] + 0.444 L-Serine [cytosol] + 0.265 L-Threonine [cytosol] + 0.066 L-Tryptophan [cytosol] + 0.0408 tetradecanoate (n-C14:0) [cytosol] + 0.066 L-Tyrosine [cytosol] + 0.003 UDPglucose [cytosol] + 0.076 UDPgalactose [cytosol] + 0.001 UDPgalacturonate [cytosol] + 0.107 UTP [cytosol] + 0.319 L-Valine [cytosol] => 71.7 ADP [cytosol] + 71.7 H+ [cytosol] + 71.7 Phosphate [cytosol] + 0.51169 Diphosphate [cytosol]